# Carbapenem biosynthesis - Peribacillus sp. S4
KEGG pathway pers00332
Organism: Peribacillus sp. S4 (Prokaryotes > Bacteria > Bacilli > Peribacillus)
The steps and any description are KEGG's general ones. This genome's genes are matched to them by orthology.
Only part of this genome's gene assignments is listed here.
Class: Metabolism > Biosynthesis of other secondary metabolites

## Reactions
- L-Glutamate => L-Glutamyl 5-phosphate. ATP + L-Glutamate <=> ADP + L-Glutamyl 5-phosphate (R00239, EC 2.7.2.11). Catalysed by glutamate 5-kinase: proB (ACJ9PY_16130).
